One subsystem of AGORA2 Bifidobacterium pseudocatenulatum IPLA36007, a genome-scale metabolic model of Bifidobacterium pseudocatenulatum IPLA36007, version 2.01: 3 reactions and 3 genes.

reaction | equation | compartment | EC | gene rule | PMID
L-arabinose isomerase | L-arabinose <=> L-Ribulose | cytosol | 5.3.1.4 | AW18_RS01950 | -
L-ribulose-phosphate 4-epimerase | L-Ribulose 5-phosphate <=> D-xylulose 5-phosphate(2-) | cytosol | 5.1.3.4 | AW18_RS01955 | -
xylose isomerase | aldehydo-D-xylose <=> D-xylulose | cytosol | 5.3.1.5 | AW18_RS07545 | -

Subsystem: Pentose and glucuronate interconversions